De Novo Triacylglycerol Biosynthesis TG(22:0/i-24:0/a-17:0) (PW163365)

Organism: Bos taurus
Category: Metabolic
Propagated by homology from PW037714

Description
A triglyceride (TG, triacylglycerol, TAG, or triacylglyceride) is an ester derived from glycerol and three fatty acids. Triglycerides are the main constituents of body fat in humans and other animals, as well as vegetable fat. They are also present in the blood to enable the bidirectional transference of adipose fat and blood glucose from the liver, and are a major component of human skin oils. (Wikipedia) De novo biosynthesis of triglycerides is also known as the phosphatidic acid pathway, and it is mainly associated with the liver and adipose tissue. All membrane-localized enzymes are coloured dark green in the image. First, dihydroxyacetone phosphate (or glycerone phosphate) from glycolysis is used by the cytosolic enzyme glycerol-3-phosphate dehydrogenase [NAD(+)] to synthesize sn-glycerol 3-phosphate. Second, the mitochondrial outer membrane enzyme glycerol-3-phosphate acyltransferase esterifies an acyl-group to the sn-1 position of sn-glycerol 3-phosphate to form 1-acyl-sn-glycerol 3-phosphate (lysophosphatidic acid or LPA). The next three steps are localized to the endoplasmic reticulum membrane. The enzyme 1-acyl-sn-glycerol-3-phosphate acyltransferase converts LPA into phosphatidic acid (1,2-diacyl-sn-glycerol 3-phosphate) by esterifying an acyl-group to the sn-2 position of the glycerol backbone. Next, magnesium-dependent phosphatidate phosphatase catalyzes the conversion of phosphatidic acid into diacylglycerol. Last, the enzyme diacylglycerol O-acyltransferase synthesizes triacylglycerol from diacylglycerol and a fatty acyl-CoA.

Reactions among these elements
1. Dihydroxyacetone phosphate + NADH => Glycerol 3-phosphate + NAD; catalyst: Glycerol-3-phosphate dehydrogenase [NAD(+)], cytoplasmic (GPD1)
2. Docosanoyl-CoA + Glycerol 3-phosphate => Coenzyme A + LysoPA(22:0/0:0); catalyst: Glycerol-3-phosphate acyltransferase (GNPAT)
3. LysoPA(22:0/0:0) + Isotetracosanoyl-CoA => Coenzyme A + PA(22:0/i-24:0); catalyst: 1-Acyl-sn-glycerol-3-phosphate acyltransferase (AGPAT1)
4. PA(22:0/i-24:0) + Water => DG(22:0/i-24:0/0:0) + Phosphate; catalyst: Phosphatidate phosphatase
5. DG(22:0/i-24:0/0:0) + Anteisoheptadecanoyl-CoA => TG(22:0/i-24:0/a-17:0) + Coenzyme A; catalyst: Diacylglycerol O-acyltransferase

Proteins
Glycerol-3-phosphate dehydrogenase [NAD(+)], cytoplasmic (GPD1, Q5EA88)

Metabolites
Anteisoheptadecanoyl-CoA; Coenzyme A; DG(22:0/i-24:0/0:0); Dihydroxyacetone phosphate; Docosanoyl-CoA; Glycerol 3-phosphate; Hydrogen Ion; Isotetracosanoyl-CoA; LysoPA(22:0/0:0); NAD; NADH; PA(22:0/i-24:0); Phosphate; TG(22:0/i-24:0/a-17:0); Water